Generated by homology with MetaCyc database (JunGeng/Microbiota-D3): superpathway of glucose and xylose degradation
Organism: Streptococcus gallolyticus subsp. gallolyticus DSM 16831
6 reactions and 8 genes.

- (S)-lactate + NAD+ <=> NADH + H+ + pyruvate in the system. L-lactate dehydrogenase (EC 1.1.1.27), encoded by FOC63_RS09955 or WP_077497012.1.
- D-erythrose 4-phosphate + D-xylulose 5-phosphate <=> beta-D-fructofuranose 6-phosphate + D-glyceraldehyde 3-phosphate in the system. transketolase;D-fructose 6-phosphate:D-glyceraldehyde-3-phosphate glycolaldehydetransferase (EC 2.2.1.1), encoded by tkt or WP_077497826.1.
- D-glyceraldehyde 3-phosphate + NAD+ + phosphate <=> 3-phospho-D-glyceroyl-phosphate + NADH + H+ in the system. glyceraldehyde-3-phosphate dehydrogenase;NAD-dependent glyceraldehyde-3-phosphate dehydrogenase;NAD+-dependent glyceraldehyde-3-phosphate dehydrogenase;glyceraldehyde 3-phosphate dehydrogenase (EC 1.2.1.12), encoded by gap.
- ATP + 3-phospho-D-glycerate <=> ADP + 3-phospho-D-glyceroyl-phosphate in the system. phosphoglycerate kinase;3-phosphoglycerate kinase (EC 2.7.2.3), encoded by FOC63_RS02635.
- 2-phospho-D-glycerate <=> phosphoenolpyruvate + H2O in the system. enolase;phosphoglycerate enolase;phosphopyruvate hydratase (EC 4.2.1.11), encoded by eno.
- ADP + phosphoenolpyruvate + H+ => ATP + pyruvate in the system. pyruvate kinase (EC 2.7.1.40), encoded by pyk.